Transport, Outer Membrane Porin in Escherichia coli str. K-12 substr. MG1655 (part 1 of 2)
Subsystem of ReBMSucc (HelgeMonsson/MasterThesis), a genome-scale metabolic model of Escherichia coli str. K-12 substr. MG1655. It holds 276 reactions and 9 genes.
The model file names no subsystems; reactions are grouped by the subsystem or pathway that their identifiers have in BiGG, VMH, KEGG or MetaCyc, so a group may be only a fragment of its pathway.

1. (R)-Propane-1,2-diol transport via diffusion (extracellular to periplasm)
   (R)-Propane-1,2-diol [extracellular space] <-> (R)-Propane-1,2-diol [periplasm]
   Genes: phoE or ompF or ompN or ompC

2. (S)-Propane-1,2-diol transport via diffusion (extracellular to periplasm)
   (S)-Propane-1,2-diol [extracellular space] <-> (S)-Propane-1,2-diol [periplasm]
   Genes: phoE or ompF or ompN or ompC

3. 23cAMP transport via diffusion (extracellular to periplasm)
   2',3'-Cyclic AMP [extracellular space] <-> 2',3'-Cyclic AMP [periplasm]
   Genes: phoE or ompF or ompN or ompC

4. 23cCMP transport via diffusion (extracellular to periplasm)
   2',3'-Cyclic CMP [extracellular space] <-> 2',3'-Cyclic CMP [periplasm]
   Genes: phoE or ompF or ompN or ompC

5. 23cGMP transport via diffusion (extracellular to periplasm)
   2',3'-Cyclic GMP [extracellular space] <-> 2',3'-Cyclic GMP [periplasm]
   Genes: phoE or ompF or ompN or ompC

6. 23cUMP transport via diffusion (extracellular to periplasm)
   2',3'-Cyclic UMP [extracellular space] <-> 2',3'-Cyclic UMP [periplasm]
   Genes: phoE or ompF or ompN or ompC

7. 2,3-diaminopropionate transport via diffusion
   2,3-diaminopropionate [extracellular space] <-> 2,3-diaminopropionate [periplasm]
   Genes: phoE or ompF or ompN or ompC

8. Meso-2,6-Diaminoheptanedioate transport via diffusion (extracellular to periplasm)
   Meso-2,6-Diaminoheptanedioate [extracellular space] <-> Meso-2,6-Diaminoheptanedioate [periplasm]
   Genes: phoE or ompF or ompN or ompC

9. Dihydroxyphenylacetaldehyde transport via diffusion (extracellular to periplasm)
   3,4-Dihydroxyphenylacetaldehyde [extracellular space] <-> 3,4-Dihydroxyphenylacetaldehyde [periplasm]
   Genes: phoE or ompF or ompN or ompC

10. 3AMP transport via diffusion (extracellular to periplasm)
   3 AMP [extracellular space] <-> 3 AMP [periplasm]
   Genes: phoE or ompF or ompN or ompC

11. 3CMP transport via diffusion (extracellular to periplasm)
   3 CMP [extracellular space] <-> 3 CMP [periplasm]
   Genes: phoE or ompF or ompN or ompC

12. 3GMP transport via diffusion (extracellular to periplasm)
   Guanosine 3 phosphate [extracellular space] <-> Guanosine 3 phosphate [periplasm]
   Genes: phoE or ompF or ompN or ompC

13. 3-hydroxypropionate transport via diffusion (extracellular to periplasm)
   3-Hydroxypropanoate [extracellular space] <-> 3-Hydroxypropanoate [periplasm]
   Genes: ompN or ompF or ompC or phoE

14. LalaDgluMdap (tripeptide) transport via diffusion (extracellular to periplasm)
   L-alanine-D-glutamate-meso-2,6-diaminoheptanedioate [extracellular space] <-> L-alanine-D-glutamate-meso-2,6-diaminoheptanedioate [periplasm]
   Genes: phoE or ompF or ompN or ompC

15. 3UMP transport via diffusion (extracellular to periplasm)
   3 UMP [extracellular space] <-> 3 UMP [periplasm]
   Genes: phoE or ompF or ompN or ompC

16. 4-hydroxyphenylacetaldehyde transport via diffusion (extracellular to periplasm)
   4-Hydroxyphenylacetaldehyde [extracellular space] <-> 4-Hydroxyphenylacetaldehyde [periplasm]
   Genes: phoE or ompF or ompN or ompC

17. LalaDgluMdapDala (pentapeptide) transport via diffusion (extracellular to periplasm)
   L-alanine-D-glutamate-meso-2,6-diaminoheptanedioate-D-alanine [extracellular space] <-> L-alanine-D-glutamate-meso-2,6-diaminoheptanedioate-D-alanine [periplasm]
   Genes: phoE or ompF or ompN or ompC

18. 5-Dehydro-D-gluconate transport via diffusion (extracellular to periplasm)
   5-Dehydro-D-gluconate [extracellular space] <-> 5-Dehydro-D-gluconate [periplasm]
   Genes: ompN or phoE or ompF or ompC

19. 5-Methylthio-D-ribose transport via proton diffusion (extracellular to periplasm)
   5-Methylthio-D-ribose [extracellular space] <-> 5-Methylthio-D-ribose [periplasm]
   Genes: ompN or ompF or ompC or phoE

20. 4-aminobutyrate transport via diffusion (extracellular to periplasm)
   4-Aminobutanoate [extracellular space] <-> 4-Aminobutanoate [periplasm]
   Genes: phoE or ompF or ompN or ompC

21. Acetoacetate transport via diffusion (extracellular to periplasm)
   Acetoacetate [extracellular space] <-> Acetoacetate [periplasm]
   Genes: phoE or ompF or ompN or ompC

22. Acetaldehyde transport via diffusion (extracellular to periplasm)
   Acetaldehyde [extracellular space] <-> Acetaldehyde [periplasm]
   Genes: phoE or ompF or ompN or ompC

23. N-acetyl-D-galactosamine 1-phosphate transport via diffusion (extracellular to periplasm)
   N-Acetyl-D-galactosamine 1-phosphate [extracellular space] <-> N-Acetyl-D-galactosamine 1-phosphate [periplasm]
   Genes: phoE or ompF or ompN or ompC

24. N-acetyl-D-galactosamine transport via diffusion (extracellular to periplasm)
   N-Acetyl-D-galactosamine [extracellular space] <-> N-Acetyl-D-galactosamine [periplasm]
   Genes: phoE or ompF or ompN or ompC

25. N-acetyl-D-glucosamine 1-phosphate transport via diffusion (extracellular to periplasm)
   N-Acetyl-D-glucosamine 1-phosphate [extracellular space] <-> N-Acetyl-D-glucosamine 1-phosphate [periplasm]
   Genes: phoE or ompF or ompN or ompC

26. N-Acetyl-D-glucosamine transport via diffusion (extracellular to periplasm)
   N-Acetyl-D-glucosamine [extracellular space] <-> N-Acetyl-D-glucosamine [periplasm]
   Genes: phoE or ompF or ompN or ompC

27. N-acetyl-D-mannosamine transport via diffusion (extracellular to periplasm)
   N-Acetyl-D-mannosamine [extracellular space] <-> N-Acetyl-D-mannosamine [periplasm]
   Genes: ompC or phoE or ompF or ompN

28. N-acetylmuramate transport via diffusion (extracellular to periplasm)
   N-Acetylmuramate [extracellular space] -> N-Acetylmuramate [periplasm]
   Genes: phoE or ompF or ompN or ompC

29. O-Acetyl-L-serine transport via diffusion (extracellular to periplasm)
   O-Acetyl-L-serine [extracellular space] <-> O-Acetyl-L-serine [periplasm]
   Genes: ompN or ompC or phoE or ompF

30. Acetate transport via diffusion (extracellular to periplasm)
   Acetate [extracellular space] <-> Acetate [periplasm]
   Genes: phoE or ompF or ompN or ompC

31. Adenine transport via diffusion (extracellular to periplasm)
   Adenine [extracellular space] <-> Adenine [periplasm]
   Genes: phoE or ompF or ompN or ompC

32. Agmatine transport via diffusion (extracellular to periplasm)
   Agmatine [extracellular space] <-> Agmatine [periplasm]
   Genes: phoE or ompF or ompN or ompC

33. Alpha-ketoglutarate transport via diffusion (extracellular to periplasm)
   2-Oxoglutarate [extracellular space] <-> 2-Oxoglutarate [periplasm]
   Genes: phoE or ompF or ompN or ompC

34. D-alanyl-D-alanine (DalaDala) transport via diffusion (extracellular to periplasm)
   D-Alanyl-D-alanine [extracellular space] <-> D-Alanyl-D-alanine [periplasm]
   Genes: phoE or ompF or ompN or ompC

35. L-alanine transport via diffusion (extracellular to periplasm)
   L-Alanine [extracellular space] <-> L-Alanine [periplasm]
   Genes: phoE or ompN or ompC or ompF

36. Allantoin transport via diffusion (extracellular to periplasm)
   Allantoin [extracellular space] <-> Allantoin [periplasm]
   Genes: phoE or ompF or ompN or ompC

37. Allose transport via diffusion (extracellular to periplasm)
   D-Allose [extracellular space] <-> D-Allose [periplasm]
   Genes: ompF or phoE or ompN or ompC

38. AMP transport via diffusion (extracellular to periplasm)
   AMP [extracellular space] <-> AMP [periplasm]
   Genes: ompC or phoE or ompF or ompN

39. GlcNAc-anhMurNAc transport via diffusion (extracellular to periplasm)
   N-Acetyl-D-glucosamine(anhydrous)N-Acetylmuramic acid [extracellular space] <-> N-Acetyl-D-glucosamine(anhydrous)N-Acetylmuramic acid [periplasm]
   Genes: phoE or ompF or ompN or ompC

40. Arbutin transport via diffusion (extracellular to periplasm)
   Arbutin [extracellular space] -> Arbutin [periplasm]
   Genes: ompC or ompF or ompN or phoE

41. L-arabinose transport via diffusion (extracellular to periplasm)
   L-Arabinose [extracellular space] <-> L-Arabinose [periplasm]
   Genes: phoE or ompF or ompN or ompC

42. L-arginine transport via diffusion (extracellular to periplasm)
   L-Arginine [extracellular space] <-> L-Arginine [periplasm]
   Genes: phoE or ompF or ompN or ompC

43. L-ascorbate transport via diffusion (extracellular to periplasm)
   L-Ascorbate [extracellular space] <-> L-Ascorbate [periplasm]
   Genes: phoE or ompF or ompN or ompC

44. L-asparagine transport via diffusion (extracellular to periplasm)
   L-Asparagine [extracellular space] <-> L-Asparagine [periplasm]
   Genes: phoE or ompF or ompN or ompC

45. Arsenite transport via diffusion (extracellular to periplasm)
   Arsenite [extracellular space] <-> Arsenite [periplasm]
   Genes: phoE or ompF or ompN or ompC

46. L-aspartate transport via diffusion (extracellular to periplasm)
   L-Aspartate [extracellular space] <-> L-Aspartate [periplasm]
   Genes: phoE or ompF or ompN or ompC

47. Beta-alanine transport via diffusion (extracellular to periplasm)
   Beta-Alanine [extracellular space] <-> Beta-Alanine [periplasm]
   Genes: phoE or ompF or ompN or ompC

48. Biotin transport via diffusion (extracellular to periplasm)
   Biotin [extracellular space] <-> Biotin [periplasm]
   Genes: ompC or ompN or phoE or ompF

49. Butanesulfonate transport via diffusion (extracellular to periplasm)
   Butanesulfonate [extracellular space] <-> Butanesulfonate [periplasm]
   Genes: phoE or ompF or ompN or ompC

50. Butyrate transport via diffusion (extracellular to periplasm)
   Butyrate (n-C4:0) [extracellular space] <-> Butyrate (n-C4:0) [periplasm]
   Genes: phoE or ompF or ompN or ompC

51. Calcium (Ca+2) transport via diffusion (extracellular to periplasm), EC 3.6.3.8
   Calcium [extracellular space] <-> Calcium [periplasm]
   Genes: phoE or ompF or ompN or ompC

52. Cadmium (Cd+2) transport via diffusion (extracellular to periplasm)
   Cadmium [extracellular space] <-> Cadmium [periplasm]
   Genes: phoE or ompF or ompN or ompC

53. L-Cysteinylglycine transport via diffusion (extracellular to periplasm)
   Cys Gly [extracellular space] <-> Cys Gly [periplasm]
   Genes: phoE or ompF or ompN or ompC

54. Choline transport via diffusion (extracellular to periplasm)
   Choline [extracellular space] <-> Choline [periplasm]
   Genes: phoE or ompF or ompN or ompC

55. Chitobiose transport via diffusion (extracellular to periplasm)
   N,N'-diacetylchitobiose [extracellular space] <-> N,N'-diacetylchitobiose [periplasm]
   Genes: ompC or ompF or ompN or phoE or chiP

56. Citrate transport via diffusion (extracellular to periplasm)
   Citrate [extracellular space] <-> Citrate [periplasm]
   Genes: phoE or ompF or ompN or ompC

57. Cellobiose transport transport via diffusion extracellular to periplasm
   Cellobiose [extracellular space] <-> Cellobiose [periplasm]
   Genes: phoE or ompN or ompF or ompC

58. Chloride (Cl-1) transport via diffusion (extracellular to periplasm)
   Chloride [extracellular space] <-> Chloride [periplasm]
   Genes: phoE or ompF or ompN or ompC

59. CMP transport via diffusion (extracellular to periplasm)
   CMP [extracellular space] <-> CMP [periplasm]
   Genes: phoE or ompF or ompN or ompC

60. Chloramphenicol transport via diffusion (extracellular to periplasm)
   Chloramphenicol [extracellular space] <-> Chloramphenicol [periplasm]
   Genes: ompC or ompF or ompN or phoE

61. CO2 transport via diffusion (extracellular to periplasm)
   CO2 [extracellular space] <-> CO2 [periplasm]
   Genes: phoE or ompF or ompN or ompC

62. Cobalt (Co+2) transport via diffusion (extracellular to periplasm)
   Co2+ [extracellular space] <-> Co2+ [periplasm]
   Genes: phoE or ompF or ompN or ompC

63. D-carnitine transport via diffusion (extracellular to periplasm)
   D-Carnitine [extracellular space] <-> D-Carnitine [periplasm]
   Genes: ompN or ompC or phoE or ompF

64. L-carnitine transport via diffusion (extracellular to periplasm)
   L-Carnitine [extracellular space] <-> L-Carnitine [periplasm]
   Genes: phoE or ompF or ompN or ompC

65. Cytosine transport via diffusion (extracellular to periplasm)
   Cytosine [extracellular space] <-> Cytosine [periplasm]
   Genes: phoE or ompF or ompN or ompC

66. Copper (Cu+2) transport via diffusion (extracellular to periplasm)
   Copper [extracellular space] <-> Copper [periplasm]
   Genes: ompN or ompC or phoE or ompF

67. Copper (Cu+1) transport via diffusion (extracellular to periplasm)
   Cu+ [extracellular space] <-> Cu+ [periplasm]
   Genes: phoE or ompF or ompN or ompC

68. Cyanide transport via diffusion (extracellular to periplasm)
   Hydrogen cyanide [extracellular space] <-> Hydrogen cyanide [periplasm]
   Genes: phoE or ompF or ompN or ompC

69. Cyanate transport via diffusion (extracellular to periplasm)
   Cyanate [extracellular space] <-> Cyanate [periplasm]
   Genes: ompC or phoE or ompF or ompN

70. D-cysteine transport via diffusion (extracellular to periplasm)
   D-Cysteine [extracellular space] <-> D-Cysteine [periplasm]
   Genes: phoE or ompF or ompN or ompC

71. L cystine transport via diffusion extracellular to periplasm
   L Cystine [extracellular space] <-> L Cystine [periplasm]
   Genes: ompF or phoE or ompN or ompC

72. L-cysteine transport via diffusion (extracellular to periplasm)
   L-Cysteine [extracellular space] <-> L-Cysteine [periplasm]
   Genes: phoE or ompF or ompN or ompC

73. Cytidine transport via diffusion (extracellular to periplasm)
   Cytidine [extracellular space] <-> Cytidine [periplasm]
   Genes: phoE or ompF or ompN or ompC

74. D-Alanine transport via diffusion (extracellular to periplasm)
   D-Alanine [extracellular space] <-> D-Alanine [periplasm]
   Genes: phoE or ompF or ompN or ompC

75. DAMP transport via diffusion (extracellular to periplasm)
   DAMP [extracellular space] <-> DAMP [periplasm]
   Genes: phoE or ompF or ompN or ompC

76. 1,5-Diaminopentane transport via diffusion (extracellular to periplasm)
   1,5-Diaminopentane [extracellular space] <-> 1,5-Diaminopentane [periplasm]
   Genes: phoE or ompF or ompN or ompC

77. Decanoate transport via diffusion (extracellular to periplasm)
   Decanoate (n-C10:0) [extracellular space] <-> Decanoate (n-C10:0) [periplasm]
   Genes: phoE or ompF or ompN or ompC

78. DCMP transport via diffusion (extracellular to periplasm)
   DCMP [extracellular space] <-> DCMP [periplasm]
   Genes: phoE or ompF or ompN or ompC

79. 2-dehydro-3-deoxy-D-gluconate transport via diffusion (extracellular to periplasm)
   2-Dehydro-3-deoxy-D-gluconate [extracellular space] <-> 2-Dehydro-3-deoxy-D-gluconate [periplasm]
   Genes: phoE or ompF or ompN or ompC

80. DGMP transport via diffusion (extracellular to periplasm)
   DGMP [extracellular space] <-> DGMP [periplasm]
   Genes: phoE or ompF or ompN or ompC

81. Deoxyguanosine transport via diffusion (extracellular to periplasm)
   Deoxyguanosine [extracellular space] <-> Deoxyguanosine [periplasm]
   Genes: phoE or ompF or ompN or ompC

82. Dihydroxyacetone transport via diffusion (extracellular to periplasm)
   Dihydroxyacetone [extracellular space] <-> Dihydroxyacetone [periplasm]
   Genes: phoE or ompF or ompN or ompC

83. DIMP transport via diffusion (extracellular to periplasm)
   DIMP C10H12N4O7P [extracellular space] <-> DIMP C10H12N4O7P [periplasm]
   Genes: phoE or ompF or ompN or ompC

84. Deoxyinosine transport via diffusion (extracellular to periplasm)
   Deoxyinosine [extracellular space] <-> Deoxyinosine [periplasm]
   Genes: phoE or ompF or ompN or ompC

85. Dimethyl sulfoxide transport via diffusion (extracellular to periplasm)
   Dimethyl sulfoxide [extracellular space] <-> Dimethyl sulfoxide [periplasm]
   Genes: phoE or ompF or ompN or ompC

86. Dimethyl sulfide transport via diffusion (extracellular to periplasm)
   Dimethyl sulfide [extracellular space] <-> Dimethyl sulfide [periplasm]
   Genes: phoE or ompF or ompN or ompC

87. Dopamine transport via diffusion (extracellular to periplasm)
   Dopamine [extracellular space] <-> Dopamine [periplasm]
   Genes: phoE or ompF or ompN or ompC

88. Doxorubicin transport via diffusion (extracellular to periplasm)
   Doxorubicin [extracellular space] <-> Doxorubicin [periplasm]
   Genes: ompF or ompC or ompN or phoE

89. D-serine transport via diffusion (extracellular to periplasm)
   D-Serine [extracellular space] <-> D-Serine [periplasm]
   Genes: phoE or ompF or ompN or ompC

90. DTMP transport via diffusion (extracellular to periplasm)
   DTMP [extracellular space] <-> DTMP [periplasm]
   Genes: phoE or ompF or ompN or ompC

91. DUMP transport via diffusion (extracellular to periplasm)
   DUMP [extracellular space] <-> DUMP [periplasm]
   Genes: phoE or ompF or ompN or ompC

92. D-xylonate transport via diffusion (extracellular)
   D-Xylonate [extracellular space] <-> D-Xylonate [periplasm]
   Genes: ompN or ompF or ompC

93. D-lactate transport via diffusion (extracellular to periplasm)
   D-Lactate [extracellular space] <-> D-Lactate [periplasm]
   Genes: phoE or ompF or ompN or ompC

94. Ethanolamine transport via diffusion (extracellular)
   Ethanolamine [extracellular space] <-> Ethanolamine [periplasm]
   Genes: phoE or ompF or ompN or ompC

95. Ethanesulfonate transport via diffusion (extracellular to periplasm)
   Ethanesulfonate [extracellular space] <-> Ethanesulfonate [periplasm]
   Genes: phoE or ompF or ompN or ompC

96. Ethanol transport via diffusion (extracellular to periplasm)
   Ethanol [extracellular space] <-> Ethanol [periplasm]
   Genes: phoE or ompF or ompN or ompC

97. Fructose 6-phosphate transport via diffusion (extracellular to periplasm)
   D-Fructose 6-phosphate [extracellular space] <-> D-Fructose 6-phosphate [periplasm]
   Genes: phoE or ompF or ompN or ompC

98. Formaldehyde transport via diffusion (extracellular to periplasm)
   Formaldehyde [extracellular space] <-> Formaldehyde [periplasm]
   Genes: phoE or ompF or ompN or ompC

99. Iron (II) transport via diffusion (extracellular to periplasm)
   Fe2+ [extracellular space] <-> Fe2+ [periplasm]
   Genes: ompN or ompC or phoE or ompF

100. Iron (III) transport via diffusion (extracellular to periplasm)
   Fe3+ [extracellular space] <-> Fe3+ [periplasm]
   Genes: phoE or ompF or ompN or ompC

101. Formate transport via diffusion (extracellular to periplasm)
   Formate [extracellular space] <-> Formate [periplasm]
   Genes: phoE or ompF or ompN or ompC

102. Fructoselysine transporter via diffusion (extracellular)
   Fructoselysine [extracellular space] <-> Fructoselysine [periplasm]
   Genes: phoE or ompF or ompN or ompC

103. D-fructuronate transport via diffusion (extracellular)
   D-Fructuronate [extracellular space] <-> D-Fructuronate [periplasm]
   Genes: phoE or ompF or ompN or ompC

104. D-fructose transport via diffusion (extracellular to periplasm)
   D-Fructose [extracellular space] <-> D-Fructose [periplasm]
   Genes: phoE or ompF or ompN or ompC

105. L-fucose transport via diffusion (extracellular to periplasm)
   L-Fucose [extracellular space] <-> L-Fucose [periplasm]
   Genes: phoE or ompF or ompN or ompC

106. Fumarate transport via diffusion (extracellular to periplasm)
   Fumarate [extracellular space] <-> Fumarate [periplasm]
   Genes: phoE or ompF or ompN or ompC

107. Fusidic acid transport via diffusion (extracellular to periplasm)
   Fusidic acid [extracellular space] <-> Fusidic acid [periplasm]
   Genes: ompC or ompF or ompN or phoE

108. Fluoride transport via diffusion
   Fluoride [periplasm] <-> Fluoride [extracellular space]
   Genes: phoE or ompF or ompC or ompN

109. D-glucose 1-phosphate transport via diffusion
   D-Glucose 1-phosphate [extracellular space] <-> D-Glucose 1-phosphate [periplasm]
   Genes: phoE or ompF or ompN or ompC

110. Glycero-3-phosphocholine transport via diffusion (extracellular to periplasm)
   Sn-Glycero-3-phosphocholine [extracellular space] <-> Sn-Glycero-3-phosphocholine [periplasm]
   Genes: phoE or ompF or ompN or ompC

111. Glycero-3-phosphoethanolamine transport via diffusion (extracellular to periplasm)
   Sn-Glycero-3-phosphoethanolamine [extracellular space] <-> Sn-Glycero-3-phosphoethanolamine [periplasm]
   Genes: ompF or ompN or ompC or phoE

112. Glycerophoglycerol transport via diffusion (extracellular to periplasm)
   Glycerophosphoglycerol [extracellular space] <-> Glycerophosphoglycerol [periplasm]
   Genes: phoE or ompF or ompN or ompC

113. Glycero-3-phospho-1-inositol transport via diffusion (extracellular to periplasm)
   Sn-Glycero-3-phospho-1-inositol [extracellular space] <-> Sn-Glycero-3-phospho-1-inositol [periplasm]
   Genes: phoE or ompF or ompN or ompC

114. Glycerophosphserine transport via diffusion (extracellular to periplasm)
   Glycerophosphoserine [extracellular space] <-> Glycerophosphoserine [periplasm]
   Genes: phoE or ompF or ompN or ompC

115. Glucose 6-phosphate transport via diffusion (extracellular to periplasm)
   D-Glucose 6-phosphate [extracellular space] <-> D-Glucose 6-phosphate [periplasm]
   Genes: phoE or ompF or ompN or ompC

116. D-galactose 1-phosphate transport via diffusion (extracellular to periplasm)
   Alpha-D-Galactose 1-phosphate [extracellular space] <-> Alpha-D-Galactose 1-phosphate [periplasm]
   Genes: phoE or ompF or ompN or ompC

117. Beta D-galactose transport via diffusion (extracellular to periplasm)
   Beta D-Galactose [extracellular space] <-> Beta D-Galactose [periplasm]
   Genes: ompC or phoE or ompF or ompN

118. L-galactonate transport via diffusion (extracellular to periplasm)
   L-Galactonate [extracellular space] <-> L-Galactonate [periplasm]
   Genes: ompC or ompN or ompF or phoE

119. D-galactonate transport via diffusion (extracellular to periplasm)
   D-Galactonate [extracellular space] <-> D-Galactonate [periplasm]
   Genes: phoE or ompF or ompN or ompC

120. D-galactarte transport via diffusion (extracellular to periplasm)
   D-Galactarate [extracellular space] <-> D-Galactarate [periplasm]
   Genes: phoE or ompF or ompN or ompC

121. Galactitol transport via diffusion (extracellular to periplasm)
   Galactitol [extracellular space] <-> Galactitol [periplasm]
   Genes: phoE or ompF or ompN or ompC

122. D-galacturonate transport via diffusion (extracellular to periplasm)
   D-Galacturonate [extracellular space] <-> D-Galacturonate [periplasm]
   Genes: phoE or ompF or ompN or ompC

123. D-galactose transport via diffusion (extracellular to periplasm)
   D-Galactose [extracellular space] <-> D-Galactose [periplasm]
   Genes: phoE or ompF or ompN or ompC

124. D-glucosamine 6-phosphate transport via diffusion (extracellular to periplasm)
   D-Glucosamine 6-phosphate [extracellular space] <-> D-Glucosamine 6-phosphate [periplasm]
   Genes: phoE or ompF or ompN or ompC

125. D-glucosamine transport via diffusion (extracellular to periplasm)
   D-Glucosamine [extracellular space] <-> D-Glucosamine [periplasm]
   Genes: phoE or ompF or ompN or ompC

126. Gamma-butyrobetaine transport via diffusion (extracellular to periplasm)
   Gamma-butyrobetaine [extracellular space] <-> Gamma-butyrobetaine [periplasm]
   Genes: phoE or ompF or ompN or ompC

127. GDP transport via diffusion (extracellular to periplasm)
   GDP [extracellular space] <-> GDP [periplasm]
   Genes: ompF or ompN or ompC or phoE

128. D-gluconate transport via diffusion (extracellular to periplasm)
   D-Gluconate [extracellular space] <-> D-Gluconate [periplasm]
   Genes: phoE or ompF or ompN or ompC

129. D-glucarate transport via diffusion (extracellular to periplasm)
   D-Glucarate [extracellular space] <-> D-Glucarate [periplasm]
   Genes: phoE or ompF or ompN or ompC

130. D-glucuronate 1-phosphate transport via diffusion (extracellular to periplasm)
   D-Glucuronate 1-phosphate [extracellular space] <-> D-Glucuronate 1-phosphate [periplasm]
   Genes: phoE or ompF or ompN or ompC

131. D-glucuronat transport via diffusion (extracellular to periplasm)
   D-Glucuronate [extracellular space] <-> D-Glucuronate [periplasm]
   Genes: phoE or ompF or ompN or ompC

132. Glucose transport via diffusion (extracellular to periplasm)
   D-Glucose [extracellular space] -> D-Glucose [periplasm]
   Genes: lamB

133. L-glutamine transport via diffusion (extracellular to periplasm)
   L-Glutamine [extracellular space] <-> L-Glutamine [periplasm]
   Genes: ompF or ompN or ompC or phoE

134. L-glutamate transport via diffusion (extracellular to periplasm)
   L-Glutamate [extracellular space] <-> L-Glutamate [periplasm]
   Genes: phoE or ompF or ompN or ompC

135. Glyceraldehyde transport via diffusion (extracellular to periplasm)
   D-Glyceraldehyde [extracellular space] <-> D-Glyceraldehyde [periplasm]
   Genes: phoE or ompF or ompN or ompC

136. Glycine betaine transport via diffusion (extracellular to periplasm)
   Glycine betaine [extracellular space] <-> Glycine betaine [periplasm]
   Genes: phoE or ompF or ompN or ompC